EMBL GEMs Clostridium sartagoforme AAU1: genome-scale metabolic model of Clostridium sartagoforme AAU1
Built automatically with CarveMe from the RefSeq genome (Machado et al. 2018, PMID 30192979).

The model has 1349 reactions, 1005 metabolites and 680 genes. Metabolites by compartment: cytosol 702, extracellular space 166, periplasm 137.
The model file names no subsystems; reactions are grouped by the subsystem or pathway that their identifiers have in BiGG, VMH, KEGG or MetaCyc, so a group may be only a fragment of its pathway.

Subsystems (reactions, genes):
- Exchange and demand reactions: 167, 0
- Cell Envelope Biosynthesis: 104, 36
- Transport: 95, 117
- Transport, Inner Membrane: 87, 37
- Glycerophospholipid metabolism: 84, 14
- Cofactor and Prosthetic Group Biosynthesis: 81, 63
- Nucleotide Salvage Pathway: 81, 54
- Alternate Carbon Metabolism: 73, 74
- Transport, Outer Membrane Porin: 60, 2
- Membrane Lipid Metabolism: 35, 10
- Inorganic Ion Transport and Metabolism: 31, 15
- Transport, extracellular: 27, 16
- Murein Recycling: 23, 10
- Purine and Pyrimidine Biosynthesis: 22, 22
- Arginine and proline metabolism: 21, 20
- Glycolysis / Gluconeogenesis: 20, 28
- Reactions with no subsystem: 20, 15
- Methionine Metabolism: 16, 11
- Valine, leucine, and isoleucine metabolism: 15, 12
- Tyrosine, Tryptophan, and Phenylalanine Metabolism: 14, 14
- Threonine and Lysine Metabolism: 13, 17
- Transport, Outer Membrane: 11, 2
- Cysteine Metabolism: 11, 12
- Histidine metabolism: 10, 13
- Folate Metabolism: 9, 5
- Pentose phosphate pathway: 9, 13
- Membrane Metabolism: 9, 0
- Pyruvate metabolism: 8, 12
- Murein Biosynthesis: 8, 4
- Citric Acid Cycle: 8, 7
- Amino acids and related molecules: 8, 6
- Glycine and Serine Metabolism: 7, 10
- Oxidative Phosphorylation: 7, 10
- Aromatic Compounds Degradation, B Ketoadipate pathway: 6, 1
- Galactose metabolism: 6, 3
- Alanine and Aspartate Metabolism: 6, 9
- Nitrogen metabolism: 6, 4
- Carbohydrates and related molecules: 6, 4
- Energy Metabolism: 6, 7
- Nucleotides and nucleic acids: 5, 2
- Methylglyoxal Metabolism: 5, 6
- Starch and sucrose metabolism: 5, 5
- NAD Metabolism: 5, 5
- Lipids: 4, 1
- Aromatic Compound degradation: 4, 1
- Pyrimidine metabolism: 4, 4
- Central Metabolism: 4, 3
- Anaplerotic Reactions: 4, 3
- Nucleotide Metabolism: 3, 3
- Purine metabolism: 3, 2
- Butanoate metabolism: 3, 3
- Fructose and mannose metabolism: 3, 2
- Amino Acid Metabolism: 3, 2
- Fatty Acid Degradation: 2, 1
- Vitamins and Cofactor Biosynthesis: 2, 2
- Propanoate metabolism: 2, 0
- Glycerolipid metabolism: 2, 2
- ATP-driven transport: 2, 8
- cyanophycin metabolism: 2, 1
- Membrane bioenergetics: 2, 1
- Riboflavin metabolism: 2, 2
- Fatty Acid Metabolism: 2, 0
- Sulfur metabolism: 2, 0
- Glutamate metabolism: 2, 3
- Glucan Metabolism: 2, 2
- Glyoxylate Metabolism: 2, 1
- Glyoxylate and dicarboxylate metabolism: 2, 2
- Laminarine Metabolism: 2, 2
- Biomass and maintenance functions: 2, 3
- Nitrate Reduction Pathway: 2, 3
- Glycine, serine, alanine, and threonine metabolism: 2, 1
- Xylan Metabolism: 2, 1
- Benzoate degradation: 1, 1
- Vitamins & Cofactor Biosynthesis: 1, 1
- Pyruvate Met: 1, 1
- IMP Biosynthesis: 1, 1
- Urea cycle/amino group metabolism: 1, 1
- Glycine, serine and threonine metabolism: 1, 0
- Other function: 1, 1
- Alternate Carbon and Nitrogen source, Amines and Polyamines Metabolism: 1, 1
- Other Amino Acid Metabolism: 1, 1
- Secondary transporters: 1, 0
- Folate biosynthesis: 1, 1
- Fatty acid synthesis: 1, 0
- Calvin cycle/Pentose phosphate pathway: 1, 1
- Glutathione metabolism: 1, 2
- Nitrite metabolism: 1, 2
- Photosynthesis: 1, 2
- Wood Ljungadhl Pathway: 1, 0
- Nicotinate and nicotinamide metabolism: 1, 1
- Starch metabolism: 1, 1
- Raffinose Metabolism: 1, 1
- Alternate Carbon source: 1, 1
- Oxidoreduction of electron transfer metabolites: 1, 1
- FUM transport: 1, 0
- Cofactor and Prosthetic Group Metabolism: 1, 4
- Tryptophan metabolism: 1, 2
- Aminosugar metabolism: 1, 2

Biomass reaction Biomass reaction: 0.000215957 10-Formyltetrahydrofolate + 0.497466 L-Alanine + 0.000215957 S-Adenosyl-L-methionine + 0.286451 L-Arginine + 0.233442 L-Asparagine + 0.233442 L-Aspartate + 52.4155 ATP + 0.00504062 Calcium + 0.00504062 Chloride + 0.000557809 Coenzyme A + 9.68419e-05 Co2+ + 0.129292 CTP + 0.000686609 Cu2+ + 0.0886878 L-Cysteine + 0.0253397 DATP + 0.0261638 DCTP + 0.0261638 DGTP + 0.0253397 DTTP + 0.000215957 Flavin adenine dinucleotide oxidized + 0.00650293 Fe2+ + 0.00756142 Fe3+ + 0.254849 L-Glutamine + 0.254849 L-Glutamate + 0.59329 Glycine + 0.208303 GTP + 47.0666 H2O + 0.0917461 L-Histidine + 0.281354 L-Isoleucine + 0.189029 Potassium + 0.436303 L-Leucine + 0.332324 L-Lysine + 0.148832 L-Methionine + 0.00840103 Magnesium + 0.000215957 5,10-Methylenetetrahydrofolate + 0.000669178 Mn2+ + 9.68419e-05 Menaquinol 8 + 0.00177318 Nicotinamide adenine dinucleotide + 0.000432883 Nicotinamide adenine dinucleotide phosphate + 0.179414 L-Phenylalanine + 0.214074 L-Proline + 0.000215957 Pyridoxal 5'-phosphate + 0.000215957 Riboflavin + 0.208977 L-Serine + 0.004201 Sulfate + 0.000215957 5,6,7,8-Tetrahydrofolate + 0.000215957 Thiamine diphosphate + 0.245675 L-Threonine + 0.0550478 L-Tryptophan + 0.133541 L-Tyrosine + 0.0968419 Undecaprenyl-diphospho-N-acetylmuramoyl-(N-acetylglucosamine)-L-ala-D-glu-meso-2,6-diaminopimeloyl-D-ala-D-ala + 0.139553 UTP + 0.409798 L-Valine + 0.000330231 Zinc => 52.2462 ADP + 52.2462 H+ + 52.242 Phosphate + 0.749462 Diphosphate